One subsystem of Lactobacillus plantarum strain CAUH2 (Tjmoutinho/Lactobacillus), a genome-scale metabolic model of Lactiplantibacillus plantarum: 7 reactions and 5 genes.
The model file names no subsystems; reactions are grouped by the subsystem or pathway that their identifiers have in BiGG, VMH, KEGG or MetaCyc, so a group may be only a fragment of its pathway.

1. UDP-N-acetylmuramoyl-L-alanyl-D-glutamate:L-lysine gamma-ligase (ADP-forming), EC 6.3.2.7
   ATP + L-Lysine + UDP-N-acetylmuramoyl-L-alanyl-D-glutamate <-> ADP + Phosphate + H+ + UDP-N-acetylmuramoyl-L-alanyl-D-glutamyl-L-lysine  (cytosol)
   Genes: 1590_._195_._peg_._1363

2. Undecaprenyl-diphosphate phosphohydrolase, EC 3.6.1.27
   H2O + Bactoprenyl diphosphate -> Phosphate + 2 H+ + Undecaprenylphosphate  (cytosol)
   Genes: 1590_._195_._peg_._2917

3. UDPMurAc(oyl-L-Ala-D-gamma-Glu-L-Lys-D-Ala-D-Ala):undecaprenyl-phosphate phospho-N-acetylmuramoyl-pentapeptide-transferase, EC 2.7.8.13
   Undecaprenylphosphate + UDPMurAc(oyl-L-Ala-D-gamma-Glu-L-Lys-D-Ala-D-Ala) <-> UMP + MurAc(oyl-L-Ala-D-gamma-Glu-L-Lys-D-Ala-D-Ala)-diphospho- undecaprenol  (cytosol)
   Genes: 1590_._195_._peg_._1899

4. UDP-N-acetylmuramoyl-L-alanyl-gamma-D-glutamyl-meso-2,6-diaminopimeloyl-D-alanyl-D-alanine:undecaprenyl-phosphate phospho-N-acetylmuramoyl-pentapeptide-transferase, EC 2.7.8.13
   Undecaprenylphosphate + UDP-N-acetylmuramoyl-L-alanyl-D-glutamyl-6-carboxy-L-lysyl-D-alanyl- D-alanine <-> UMP + Undecaprenyl-diphospho-N-acetylmuramoyl-L-alanyl-D-glutamyl-meso-2-6-diaminopimeloyl-D-alanyl-D-alanine  (cytosol)
   Genes: 1590_._195_._peg_._1899

5. UDP-N-acetyl-D-glucosamine:undecaprenyl-diphospho-N-acetylmuramoyl-L-alanyl-gamma-D-glutamyl-meso-2,6-diaminopimeloyl-D-alanyl-D-alanine 4-beta-N-acetylglucosaminlytransferase, EC 2.4.1.227
   UDP-N-acetylglucosamine + Undecaprenyl-diphospho-N-acetylmuramoyl-L-alanyl-D-glutamyl-meso-2-6-diaminopimeloyl-D-alanyl-D-alanine <-> UDP + Undecaprenyl-diphospho-N-acetylmuramoyl--N-acetylglucosamine-L-ala-D-glu-meso-2-6-diaminopimeloyl-D-ala-D-ala  (cytosol)
   Genes: 1590_._195_._peg_._1897

6. UDP-N-acetyl-D-glucosamine:N-acetyl-alpha-D-muramyl(oyl-L-Ala-gamma-D-Glu-L-Lys-D-Ala-D-Ala)-diphosphoundecaprenol 4-beta-N-acetylglucosaminlytransferase, EC 2.4.1.227
   UDP-N-acetylglucosamine + MurAc(oyl-L-Ala-D-gamma-Glu-L-Lys-D-Ala-D-Ala)-diphospho- undecaprenol <-> UDP + Undecaprenyl-diphospho-N-acetylmuramoyl-(N-acetylglucosamine)-L-alanyl-gamma-D-glutamyl-L-lysyl-D-alanyl-D-alanine  (cytosol)
   Genes: 1590_._195_._peg_._1897

7. Undecaprenyl-diphospho-N-acetylmuramoyl-(N-acetylglucosamine)-L-alanyl-gamma-D-glutamyl-L-lysyl-D-alanyl-D-alanine:ammonia ligase (ADP-forming), EC 6.3.5.-
   ATP + NH3 + Undecaprenyl-diphospho-N-acetylmuramoyl-(N-acetylglucosamine)-L-alanyl-gamma-D-glutamyl-L-lysyl-D-alanyl-D-alanine -> ADP + Phosphate + H+ + Undecaprenyl-diphospho-N-acetylmuramoyl-(N-acetylglucosamine)-L-alanyl-D-isoglutaminyl-L-lysyl-D-alanyl-D-alanine  (cytosol)
   Genes: 1590_._195_._peg_._1373

Genes: 1590_._195_._peg_._1897, 1590_._195_._peg_._1899, 1590_._195_._peg_._1363, 1590_._195_._peg_._1373, 1590_._195_._peg_._2917

Subsystem: Peptidoglycan biosynthesis